Fatty Acid Degradation in Segatella salivae F0493
Subsystem of 1395125.3 (emmamglass/ProbioticsAndWomensHealth), a genome-scale metabolic model of Segatella salivae F0493. It holds 4 reactions and 2 genes.
The model file names no subsystems; reactions are grouped by the subsystem or pathway that their identifiers have in BiGG, VMH, KEGG or MetaCyc, so a group may be only a fragment of its pathway.
Gene identifiers with a prefix, such as laj:A0128_11770, appear to be sequence matches in KEGG and can belong to other species.

1. Butanoyl-CoA:oxygen 2-oxidoreductase, EC 1.3.3.6, 1.3.8.1, 1.3.99.-
   Butyryl-CoA + FAD <-> Crotonyl-CoA + FADH2  (cytosol)
   Genes: laj:A0128_11770 or fnu:FN1424

2. Lauroyl-CoA:(acceptor) 2,3-oxidoreductase, EC 1.3.3.6, 1.3.99.-, 1.3.99.13
   (2E)-Dodecenoyl-CoA + FADH2 -> Lauroyl-CoA + FAD  (cytosol)
   Genes: laj:A0128_11770

3. Octanoyl-CoA:oxygen 2-oxidoreductase, EC 1.3.3.6, 1.3.99.-, 1.3.99.13
   (2E)-Octenoyl-CoA + FADH2 -> Octanoyl-CoA + FAD  (cytosol)
   Genes: laj:A0128_11770

4. Decanoyl-CoA:(acceptor) 2,3-oxidoreductase, EC 1.3.3.6, 1.3.99.-, 1.3.99.13
   (2E)-Decenoyl-CoA + FADH2 -> Decanoyl-CoA + FAD  (cytosol)
   Genes: laj:A0128_11770

Genes: laj:A0128_11770, fnu:FN1424